NceranaePA08_1199 (maureencarey/paradigm): Phospholipid Biosynthesis
Organism: an organism or community that the file does not name
10 reactions and 8 genes.
The model file names no subsystems; reactions are grouped by the subsystem or pathway that their identifiers have in BiGG, VMH, KEGG or MetaCyc, so a group may be only a fragment of its pathway.

1. 1 phosphatidylinositol 3 5 bisphosphate 5 phosphatase  yeast specific
   H2O + 0.01 1 Phosphatidyl D myo inositol 3 5 bisphosphate yeast specific => Phosphate + 0.01 Phosphatidyl 1D myo 3 inositol yeast specific  (cytoplasm)
   Genes: AAJ76_100011660-t41_1-p1 or AAJ76_2000107630-t41_1-p1

2. 1 phosphatidylinositol 3 kinase  yeast specific
   ATP + 0.01 Phosphatidyl 1D myo inositol yeast specific => ADP + H+ + 0.01 Phosphatidyl 1D myo 3 inositol yeast specific  (cytoplasm)
   Genes: AAJ76_900009722-t41_1-p1

3. 1 phosphatidylinositol 4 5 bisphosphate 5 phosphatase  yeast specific
   H2O + 0.01 1 Phosphatidyl D myo inositol 4 5 bisphosphate yeast specific => Phosphate + 0.01 Phosphatidyl 1D myo 4 inositol yeast specific  (cytoplasm)
   Genes: AAJ76_2000107630-t41_1-p1

4. Lipid phosphate phosphatase  yeast specific
   0.01 Diacylglycerol pyrophosphate yeast specific + H2O => H+ + 0.01 Phosphatidate yeast specific + Phosphate  (cytoplasm)
   Genes: AAJ76_7000107406-t41_1-p1

5. Diacylglycerol pyrophosphate phosphatase  yeast specific
   H2O + 0.01 Phosphatidate yeast specific => 0.01 1 2 Diacylglycerol yeast specific + Phosphate  (cytoplasm)
   Genes: AAJ76_7000107406-t41_1-p1

6. Diacylglycerol cholinephosphotransferase  yeast specific
   0.01 1 2 Diacylglycerol yeast specific + CDPcholine => CMP + H+ + 0.01 Phosphatidylcholine yeast specific  (cytoplasm)
   Genes: AAJ76_100033851-t41_1-p1

7. Ethanolaminephosphotransferase  yeast specific
   0.01 1 2 Diacylglycerol yeast specific + CDPethanolamine => CMP + H+ + 0.01 Phosphatidylethanolamine yeast specific  (cytoplasm)
   Genes: AAJ76_100033851-t41_1-p1

8. CDP Diacylglycerol synthetase  yeast specific
   CTP + H+ + 0.01 Phosphatidate yeast specific => 0.01 CDPdiacylglycerol yeast specific + Diphosphate  (cytoplasm)
   Genes: AAJ76_1500017701-t41_1-p1

9. CDP diacylglycerol  serine O phosphatidyltransferae  yeast specific  mitochondrial
   0.01 CDPdiacylglycerol yeast specific + Glycerol 3-phosphate => CMP + H+ + 0.01 Phosphatidylglycerophosphate yeast specific  (cytoplasm)
   Genes: AAJ76_1000731-t41_1-p1

10. Phosphatidylinositol 4 kinase  yeast specific
   ATP + 0.01 Phosphatidyl 1D myo inositol yeast specific => ADP + H+ + 0.01 Phosphatidyl 1D myo 4 inositol yeast specific  (cytoplasm)
   Genes: AAJ76_300036164-t41_1-p1

Genes: AAJ76_100011660-t41_1-p1, AAJ76_2000107630-t41_1-p1, AAJ76_900009722-t41_1-p1, AAJ76_100033851-t41_1-p1, AAJ76_7000107406-t41_1-p1, AAJ76_1500017701-t41_1-p1, AAJ76_300036164-t41_1-p1, AAJ76_1000731-t41_1-p1